AGORA2 Escherichia coli KTE232: Glycolysis/gluconeogenesis
Organism: Escherichia coli KTE232
38 reactions and 66 genes.

reaction | equation | compartment | EC | gene rule | PMID
6PHBG: 6-phospho-beta-glucosidase | H2O + Salicin 6-phosphate → 2-(Hydroxymethyl)phenol + D-Glucose 6-phosphate | cytosol | 3.2.1.86 | WP_001514525.1 or WP_001544046.1 or WP_000078754.1 or WGQ_RS03305 or WGQ_RS07320 | -
G6PI: alpha-D-Glucose 6-phosphate ketol-isomerase | D-Glucose 6-phosphate ⇌ beta-D-glucose 6-phosphate | cytosol | 5.3.1.9 | WP_000789986.1 or WGQ_RS01705 | -
G6PI3: beta-D-Glucose 6-phosphate ketol-isomerase | beta-D-glucose 6-phosphate ⇌ D-Fructose 6-phosphate | cytosol | 5.3.1.9 | WGQ_RS01705 or WP_000789986.1 | -
PFK: Phosphofructokinase | ATP + D-Fructose 6-phosphate → ADP + D-Fructose 1,6-bisphosphate + H+ | cytosol | 2.7.1.11 | 1169365.3.1835_23.peg or 1169365.3.4155_22.peg | -
FBA: Fructose-Bisphosphate Aldolase | D-Fructose 1,6-bisphosphate ⇌ Dihydroxyacetone phosphate + Glyceraldehyde 3-phosphate | cytosol | 4.1.2.13 | 1169365.3.2277_4.peg or 1169365.3.3095_5.peg | -
TPI: Triose-Phosphate Isomerase | Dihydroxyacetone phosphate ⇌ Glyceraldehyde 3-phosphate | cytosol | 5.3.1.1 | 1169365.3.4160_45.peg | -
GAPD: Glyceraldehyde-3-Phosphate Dehydrogenase | Glyceraldehyde 3-phosphate + NAD+ + phosphate ⇌ 3-Phospho-D-glyceroyl phosphate + H+ + NADH | cytosol | 1.2.1.12, 1.2.1.59 | 1169365.3.1491_11.peg | -
ACYP: Acylphosphatase | 3-Phospho-D-glyceroyl phosphate + H2O → 3-Phospho-D-glycerate + H+ + phosphate | cytosol | 3.6.1.7 | WGQ_RS16835 | -
PGK: Phosphoglycerate Kinase | 3-Phospho-D-glycerate + ATP ⇌ 3-Phospho-D-glyceroyl phosphate + ADP | cytosol | 2.7.2.3 | 1169365.3.3096_30.peg | -
DPGM: Diphosphoglyceromutase | 3-Phospho-D-glyceroyl phosphate ⇌ 2,3-bisphosphonato-D-glycerate(5-) + H+ | cytosol | 5.4.2.4 | WGQ_RS11365 or WGQ_RS11410 | -
PGM: Phosphoglycerate Mutase | D-Glycerate 2-phosphate ⇌ 3-Phospho-D-glycerate | cytosol | 5.4.2.1, 5.4.2.11, 5.4.2.12 | 1169365.3.19_33.peg or 1169365.3.3824_34.peg or 1169365.3.847_33.peg | -
FBP: Fructose-Bisphosphatase | D-Fructose 1,6-bisphosphate + H2O → D-Fructose 6-phosphate + phosphate | cytosol | 3.1.3.11 | 1169365.3.3100_10.peg or 1169365.3.4166_10.peg or 1169365.3.4485_8.peg | -
PGI: Glucose-6-Phosphate Isomerase | D-Glucose 6-phosphate ⇌ D-Fructose 6-phosphate | cytosol | 5.3.1.9 | 1169365.3.4257_27.peg | -
PGMT2: phosphoglucomutase | beta D-Glucose 1-phosphate ⇌ beta-D-glucose 6-phosphate | cytosol | 5.4.2.2 | (WP_000775794.1 or WGQ_RS15185) or (WGQ_RS15185 or WP_000775794.1) | -
PGMT: Phosphoglucomutase | D-Glucose 1-phosphate ⇌ D-Glucose 6-phosphate | cytosol | 5.4.2.2, 5.4.2.5, 5.4.2.8 | (WGQ_RS18220 or WP_001297249.1) or (WGQ_RS15185 or WP_000775794.1) | -
6PHBG2: Salicin 6 phosphate glucohydrolase | H2O + Salicin 6-phosphate → 2-(Hydroxymethyl)phenol + beta-D-glucose 6-phosphate | cytosol | 3.2.1.86 | WGQ_RS08285 or (WP_001514525.1 or WGQ_RS03305 or WP_000078754.1 or WGQ_RS07320 or WP_001544046.1) or (WP_001514525.1 or WGQ_RS07320 or WP_000078754.1 or WGQ_RS03305 or WP_001544046.1) | -
AB6PGH: Arbutin 6-phosphate glucohydrolase | Arbutin 6-phosphate + H2O → D-Glucose 6-phosphate + Hydroquinone | cytosol | 3.2.1.86 | WP_001544046.1 or WGQ_RS07320 or WGQ_RS03305 or WP_000078754.1 or WP_001514525.1 | -
AB6PGH2: Arbutin 6-phosphate glucohydrolase | Arbutin 6-phosphate + H2O → beta-D-glucose 6-phosphate + Hydroquinone | cytosol | 3.2.1.86 | WGQ_RS08285 or (WGQ_RS07320 or WP_000078754.1 or WGQ_RS03305 or WP_001544046.1 or WP_001514525.1) or (WP_001544046.1 or WGQ_RS07320 or WGQ_RS03305 or WP_000078754.1 or WP_001514525.1) | -
AHPPM: alpha-D-Hexose 1-phosphate 1,6-phosphomutase | alpha-D-Hexose 1-phosphate ⇌ alpha-D-Hexose 6-phosphate | cytosol | - | WGQ_RS15185 or WP_000775794.1 | -
ALCD2x: alcohol dehydrogenase (ethanol) | Ethanol + NAD+ ⇌ Acetaldehyde + H+ + NADH | cytosol | 1.1.1.1, 1.1.1.71 | (WGQ_RS19800 or WGQ_RS00470 or WGQ_RS03925 or WGQ_RS14585 or WGQ_RS15565 or WP_000855625.1) or (WGQ_RS15565 or WP_000855625.1 or WGQ_RS03925 or WGQ_RS00470 or WGQ_RS19800 or WGQ_RS14585) | -
ALDD2x: Aldehyde Dehydrogenase (Acetaldehyde, NAD) | Acetaldehyde + H2O + NAD+ → Acetate + 2 H+ + NADH | cytosol | 1.2.1.3, 1.2.1.5 | WP_000153502.1 or WP_000183976.1 or WP_001075690.1 or WP_001543725.1 | -
ACS: Acetyl Coenzyme A Synthetase | Acetate + ATP + CoA → Acetyl-CoA + AMP + Diphosphate | cytosol | 6.2.1.1 | WGQ_RS01475 or WP_000078239.1 | -
PDHbr: pyruvate dehydrogenase (dihydrolipoamide) reversible | S-Acetyldihydrolipoamide + CoA ⇌ Acetyl-CoA + dihydrolipoamide | cytosol | 2.3.1.12 | WGQ_RS21305 | -
PDHc: pyruvate dehydrogenase (dihydrolipoamide dehydrogenase) | dihydrolipoamide + NAD+ → H+ + lipoamide + NADH | cytosol | 1.8.1.4 | WGQ_RS21300 or WGQ_RS21300 or WGQ_RS19900 | -
ALDD8x: aldehyde dehydrogenase D glyceraldehyde NAD | D-Glyceraldehyde + H2O + NAD+ → D-glycerate + 2 H+ + NADH | cytosol | - | WP_001543725.1 or WP_000183976.1 or WP_000153502.1 or WP_001075690.1 | -
BGLA1: 6-phospho-beta-glucosidase | 6-Phospho-beta-D-glucosyl-(1,4)-D-glucose + H2O → D-Glucose 6-phosphate + D-glucose | cytosol | 3.2.1.86 | (WP_001544046.1 or WP_000078754.1 or WGQ_RS03305 or WGQ_RS07320 or WP_001514525.1) or (WP_001544046.1 or WGQ_RS07320 or WP_000078754.1 or WGQ_RS03305 or WP_001514525.1) | -
GALM1r: aldose 1-epimerase (glucose), reversible | beta D-glucose ⇌ D-glucose | cytosol | 5.1.3.3 | (WP_001295268.1 or WP_001544024.1 or WGQ_RS17890) or WGQ_RS17875 | -
HEX1: Hexokinase (D-Glucose:ATP) | ATP + D-glucose → ADP + D-Glucose 6-phosphate + H+ | cytosol | 2.7.1.1, 2.7.1.2 | WP_000170346.1 or WGQ_RS09760 | -
ENO: Enolase | D-Glycerate 2-phosphate ⇌ H2O + Phosphoenolpyruvate | cytosol | 4.2.1.11 | 1169365.3.2946_3.peg | -
PYK: Pyruvate Kinase | ADP + H+ + Phosphoenolpyruvate → ATP + Pyruvate | cytosol | 2.7.1.40 | 1169365.3.1788_36.peg or 1169365.3.1978_36.peg | -
LDH_L: L-Lactate Dehydrogenase | L-lactate + NAD+ ⇌ H+ + NADH + Pyruvate | cytosol | 1.1.1.27 | WGQ_RS03840 or WGQ_RS03840 | -
PPS: phosphoenolpyruvate synthase | ATP + H2O + Pyruvate → AMP + 2 H+ + Phosphoenolpyruvate + phosphate | cytosol | 2.7.9.2 | WP_000069375.1 or WGQ_RS13290 | -
FRUK: fructose-1-phosphate kinase | ATP + D-Fructose 1-phosphate → ADP + D-Fructose 1,6-bisphosphate + H+ | cytosol | 2.7.1.56 | (unknown gene and (WP_000091263.1 or WGQ_RS10770)) or (WGQ_RS17885 or WP_000053415.1) | -
G1PPi: Glucose-1-phosphatase, irreversible | D-Glucose 1-phosphate + H2O → D-glucose + phosphate | cytosol | - | WGQ_RS16670 | -
GLGC: glucose-1-phosphate adenylyltransferase | ATP + D-Glucose 1-phosphate + H+ → ADP alpha-D-glucoside(2-) + Diphosphate | cytosol | 2.7.7.27 | (WGQ_RS04725 or WP_000253975.1) and unknown gene | -
HEXb: ATPD-glucose 6-phosphotransferase | ATP + beta D-glucose → ADP + beta-D-glucose 6-phosphate + H+ | cytosol | 2.7.1.1 | WP_000170346.1 or WGQ_RS09760 | -
PEHL: 3-Phospho-D-erythronate hydro-lyase | 3-Phospho-D-erythronate ⇌ H2O + Phosphoenol-4-deoxy-3-tetrulosonate | cytosol | - | WGQ_RS10310 or WP_001515640.1 | -
PFK_2: Phosphofructokinase | ATP + D-Tagatose 6-phosphate → ADP + H+ + D-Tagatose 1,6-biphosphate | cytosol | 2.7.1.11 | ((WP_000091263.1 or WGQ_RS10770) and unknown gene) or WGQ_RS02195 or (WP_000053415.1 or WGQ_RS17885) | -